Organism: Bos taurus
Category: Metabolic

Summary
A triglyceride (TG, triacylglycerol, TAG, or triacylglyceride) is an ester derived from glycerol and three fatty acids. Triglycerides are the main constituents of body fat in humans and other animals, as well as vegetable fat. They are also present in the blood to enable the bidirectional transference of adipose fat and blood glucose from the liver, and are a major component of human skin oils (Wikipedia). De novo biosynthesis of triglycerides is also known as the phosphatidic acid pathway, and it is mainly associated with the liver and adipose tissue. All membrane-localized enzymes are coloured dark green in the image. First, dihydroxyacetone phosphate (or glycerone phosphate) from glycolysis is used by the cytosolic enzyme glycerol-3-phosphate dehydrogenase [NAD(+)] to synthesize sn-glycerol 3-phosphate. Second, the mitochondrial outer membrane enzyme glycerol-3-phosphate acyltransferase esterifies an acyl-group to the sn-1 position of sn-glycerol 3-phosphate to form 1-acyl-sn-glycerol 3-phosphate (lysophosphatidic acid or LPA). The next three steps are localized to the endoplasmic reticulum membrane. The enzyme 1-acyl-sn-glycerol-3-phosphate acyltransferase converts LPA into phosphatidic acid (1,2-diacyl-sn-glycerol 3-phosphate) by esterifying an acyl-group to the sn-2 position of the glycerol backbone. Next, magnesium-dependent phosphatidate phosphatase catalyzes the conversion of phosphatidic acid into diacylglycerol. Last, the enzyme diacylglycerol O-acyltransferase synthesizes triacylglycerol from diacylglycerol and a fatty acyl-CoA.

Reactions
1. NADH + Dihydroxyacetone phosphate + Hydrogen Ion => NAD + Glycerol 3-phosphate; catalyst: Glycerol-3-phosphate dehydrogenase [NAD(+)], cytoplasmic (GPD1)
2. Palmitoleyl-CoA + Glycerol 3-phosphate => Coenzyme A + LPA(16:1(9Z)/0:0); catalyst: Dihydroxyacetone phosphate acyltransferase (GNPAT)
3. Transport: LPA(16:1(9Z)/0:0) [Mitochondrial Outer Membrane] => LPA(16:1(9Z)/0:0) [Endoplasmic Reticulum Membrane]
4. Stearoyl-CoA + LPA(16:1(9Z)/0:0) => Coenzyme A + PA(16:1(9Z)/18:0); catalyst: 1-acyl-sn-glycerol-3-phosphate acyltransferase alpha (AGPAT1)
5. PA(16:1(9Z)/18:0) + Water => Phosphate + DG(16:1(9Z)/18:0/0:0); catalyst: Lipin 1 (LPIN1)
6. Docosahexaenoyl-CoA + DG(16:1(9Z)/18:0/0:0) => Coenzyme A + TG(16:1(9Z)/18:0/22:6(4Z,7Z,10Z,13Z,16Z,19Z)); catalyst: Diacylglycerol O-acyltransferase 1 (DGAT1)

Linked pathways
Glycolysis via Dihydroxyacetone phosphate

Proteins
Glycerol-3-phosphate dehydrogenase [NAD(+)], cytoplasmic (GPD1, Q5EA88); Dihydroxyacetone phosphate acyltransferase (GNPAT, A4IF87); Lipin 1 (LPIN1, E1BPE8); Diacylglycerol O-acyltransferase 1 (DGAT1, Q8MK44); 1-acyl-sn-glycerol-3-phosphate acyltransferase alpha (AGPAT1, Q95JH2)

Metabolites
Coenzyme A; DG(16:1(9Z)/18:0/0:0); Dihydroxyacetone phosphate; Docosahexaenoyl-CoA; Glycerol 3-phosphate; Hydrogen Ion; LPA(16:1(9Z)/0:0); NAD; NADH; PA(16:1(9Z)/18:0); Palmitoleyl-CoA; Phosphate; Stearoyl-CoA; TG(16:1(9Z)/18:0/22:6(4Z,7Z,10Z,13Z,16Z,19Z)); Water

Pathway: De Novo Triacylglycerol Biosynthesis TG(16:1(9Z)/18:0/22:6(4Z,7Z,10Z,13Z,16Z,19Z)) (SMP0074268, PW075284)